A KEGG organism pathway
Organism: Mycobacterium tuberculosis variant africanum (Prokaryotes > Bacteria > Actinomycetota > Mycobacterium)
Derived from the reference map by orthology, which does not show that the pathway is active here.

[Reactions]
2-Oxo-3-hydroxy-4-phosphobutanoate <=> O-Phospho-4-hydroxy-L-threonine. O-Phospho-4-hydroxy-L-threonine + 2-Oxoglutarate <=> 2-Oxo-3-hydroxy-4-phosphobutanoate + L-Glutamate (R05085, EC 2.6.1.52). Catalysed by phosphoserine aminotransferase: serC (MAF_08930).
D-Ribose 5-phosphate + D-Glyceraldehyde 3-phosphate + L-Glutamine => Pyridoxal phosphate. D-Ribose 5-phosphate + D-Glyceraldehyde 3-phosphate + L-Glutamine <=> Pyridoxal phosphate + L-Glutamate + 3 H2O + Orthophosphate (R10089, EC 4.3.3.6). Catalysed by pyridoxal 5'-phosphate synthase pdxS subunit: MAF_26240; pyridoxal 5'-phosphate synthase pdxT subunit: MAF_26220.
O-Phospho-4-hydroxy-L-threonine => 4-Hydroxy-L-threonine. O-Phospho-4-hydroxy-L-threonine + H2O <=> 4-Hydroxy-L-threonine + Orthophosphate (R05086, EC 4.2.3.1). Catalysed by threonine synthase: thrC (MAF_13170).

This pathway is Vitamin B6 metabolism - Mycobacterium tuberculosis variant africanum.
KEGG pathway maf00750
Class: Metabolism > Metabolism of cofactors and vitamins

[Modules complete in this genome]
Pyridoxal phosphate biosynthesis, R5P + glyceraldehyde-3P + glutamine => pyridoxal-P (M00916)
